Pathway: Arginine and proline metabolism - Bacillus sp. 1s-1
KEGG pathway bacj00330
Organism: Bacillus sp. 1s-1 (Prokaryotes > Bacteria > Bacilli > Bacillus)
The steps and any description are KEGG's general ones. This genome's genes are matched to them by orthology.
Only part of this genome's gene assignments is listed here.
Class: Metabolism > Amino acid metabolism

[Reactions]
Agmatine => Putrescine. Agmatine + H2O <=> Putrescine + Urea (R01157, EC 3.5.3.11). Catalysed by agmatinase: speB (CJO35_19745).
N-Methylhydantoin <=> N-Carbamoylsarcosine. ATP + N-Methylhydantoin + 2 H2O <=> ADP + Orthophosphate + N-Carbamoylsarcosine (R03187, EC 3.5.2.14). Catalysed by N-methylhydantoinase A: CJO35_09810; N-methylhydantoinase B: CJO35_09820.
L-erythro-4-Hydroxyglutamate => (4R)-4-Hydroxy-2-oxoglutarate. L-erythro-4-Hydroxyglutamate + 2-Oxoglutarate <=> (4R)-4-Hydroxy-2-oxoglutarate + L-Glutamate (R05052, EC 2.6.1.1). Catalysed by aspartate aminotransferase: CJO35_11830.
L-erythro-4-Hydroxyglutamate => (4R)-4-Hydroxy-2-oxoglutarate. D-Aspartate + (4R)-4-Hydroxy-2-oxoglutarate <=> Oxaloacetate + L-erythro-4-Hydroxyglutamate (R05053, EC 2.6.1.21). Catalysed by D-alanine transaminase: dat (CJO35_05270).
